Organism: Bos taurus
Category: Metabolic

Description:
A triglyceride (TG, triacylglycerol, TAG, or triacylglyceride) is an ester derived from glycerol and three fatty acids. Triglycerides are the main constituents of body fat in humans and other animals, as well as vegetable fat. They are also present in the blood to enable the bidirectional transference of adipose fat and blood glucose from the liver, and are a major component of human skin oils (Wikipedia). De novo biosynthesis of triglycerides is also known as the phosphatidic acid pathway, and it is mainly associated with the liver and adipose tissue. All membrane-localized enzymes are coloured dark green in the image. First, dihydroxyacetone phosphate (or glycerone phosphate) from glycolysis is used by the cytosolic enzyme glycerol-3-phosphate dehydrogenase [NAD(+)] to synthesize sn-glycerol 3-phosphate. Second, the mitochondrial outer membrane enzyme glycerol-3-phosphate acyltransferase esterifies an acyl-group to the sn-1 position of sn-glycerol 3-phosphate to form 1-acyl-sn-glycerol 3-phosphate (lysophosphatidic acid or LPA). The next three steps are localized to the endoplasmic reticulum membrane. The enzyme 1-acyl-sn-glycerol-3-phosphate acyltransferase converts LPA into phosphatidic acid (1,2-diacyl-sn-glycerol 3-phosphate) by esterifying an acyl-group to the sn-2 position of the glycerol backbone. Next, magnesium-dependent phosphatidate phosphatase catalyzes the conversion of phosphatidic acid into diacylglycerol. Last, the enzyme diacylglycerol O-acyltransferase synthesizes triacylglycerol from diacylglycerol and a fatty acyl-CoA.

Proteins:
Glycerol-3-phosphate dehydrogenase [NAD(+)], cytoplasmic (GPD1, Q5EA88); Dihydroxyacetone phosphate acyltransferase (GNPAT, A4IF87); Lipin 1 (LPIN1, E1BPE8); Diacylglycerol O-acyltransferase 1 (DGAT1, Q8MK44); 1-acyl-sn-glycerol-3-phosphate acyltransferase alpha (AGPAT1, Q95JH2)

Metabolites:
Anteisoheneicosanoyl-CoA; Coenzyme A; DG(a-21:0/18:0/0:0); Dihydroxyacetone phosphate; Glycerol 3-phosphate; Hydrogen Ion; Isotridecanoyl-CoA; LPA(a-21:0/0:0); NAD; NADH; PA(a-21:0/18:0); Phosphate; Stearoyl-CoA; TG(a-21:0/18:0/i-13:0); Water

Steps:
1. NADH + Dihydroxyacetone phosphate + Hydrogen Ion => NAD + Glycerol 3-phosphate; catalyst: Glycerol-3-phosphate dehydrogenase [NAD(+)], cytoplasmic (GPD1)
2. Anteisoheneicosanoyl-CoA + Glycerol 3-phosphate => Coenzyme A + LPA(a-21:0/0:0); catalyst: Dihydroxyacetone phosphate acyltransferase (GNPAT)
3. Transport: LPA(a-21:0/0:0) [Mitochondrial Outer Membrane] => LPA(a-21:0/0:0) [Endoplasmic Reticulum Membrane]
4. Stearoyl-CoA + LPA(a-21:0/0:0) => Coenzyme A + PA(a-21:0/18:0); catalyst: 1-acyl-sn-glycerol-3-phosphate acyltransferase alpha (AGPAT1)
5. Water + PA(a-21:0/18:0) => DG(a-21:0/18:0/0:0) + Phosphate; catalyst: Lipin 1 (LPIN1)
6. DG(a-21:0/18:0/0:0) + Isotridecanoyl-CoA => Coenzyme A + TG(a-21:0/18:0/i-13:0); catalyst: Diacylglycerol O-acyltransferase 1 (DGAT1)

Linked pathways:
Glycolysis via Dihydroxyacetone phosphate

Pathway: De Novo Triacylglycerol Biosynthesis TG(a-21:0/18:0/i-13:0) (SMP0110496, PW111539)